Path2Models BMID000000140864: Butanoate metabolism
Organism: Methylobacterium populi (strain ATCC BAA-705 / NCIMB 13946 / BJ001)
24 reactions and 36 genes.
The model assigns no subsystems; reactions are grouped by the KEGG pathway of their KEGG reaction, so a group may be only a fragment of its pathway. Arrows are two-way because the pipeline did not curate directions.

reaction | equation | compartment | EC | gene rule | PMID
(S)-3-Hydroxybutanoyl-CoA hydro-lyase | H2O + crotonoyl-CoA(4-) ⇌ (S)-3-hydroxybutanoyl-CoA(4-) | intracellular | 4.2.1.-, 4.2.1.116, 4.2.1.17, 4.2.1.55 | MPOP_RS06380 [Mpop_1276] or MPOP_RS17100 [Mpop_3437] or MPOP_RS23505 [Mpop_4756] or MetaCyc_GHMI_1304_MONOMER or MetaCyc_GHMI_4350_MONOMER or MetaCyc_GHMI_4822_MONOMER or MetaCyc_GHMI_5018_MONOMER or MetaCyc_GHMI_5261_MONOMER | -
(S)-3-Hydroxybutanoyl-CoA:NAD+ oxidoreductase | H(+) + NADH(2-) + acetoacetyl-CoA(4-) ⇌ (S)-3-hydroxybutanoyl-CoA(4-) + NAD(+) | intracellular | 1.1.1.157, 1.1.1.211, 1.1.1.35 | MPOP_RS17100 [Mpop_3437] or MPOP_RS08495 [Mpop_1699] | -
(S)-3-Hydroxybutanoyl-CoA 3-epimerase | (R)-3-hydroxybutanoyl-CoA(4-) ⇌ (S)-3-hydroxybutanoyl-CoA(4-) | intracellular | 5.1.2.3 | MPOP_RS17100 [Mpop_3437] | -
(S)-3-Hydroxybutanoyl-CoA:NADP+ oxidoreductase | H(+) + acetoacetyl-CoA(4-) + NADPH ⇌ (S)-3-hydroxybutanoyl-CoA(4-) + NADP(+) | intracellular | 1.1.1.157, 1.1.1.35 | MPOP_RS08495 [Mpop_1699] or MPOP_RS17100 [Mpop_3437] | -
Succinate-semialdehyde:NADP+ oxidoreductase | 2 H(+) + succinate(2-) + NADPH ⇌ 4-oxobutanoate + H2O + NADP(+) | intracellular | 1.2.1.16, 1.2.1.79 | MPOP_RS23325 [Mpop_4723] | -
(R)-3-Hydroxybutanoyl-CoA:NADP+ oxidoreductase | H(+) + acetoacetyl-CoA(4-) + NADPH ⇌ (R)-3-hydroxybutanoyl-CoA(4-) + NADP(+) | intracellular | 1.1.1.36 | phbB [Mpop_3668] | -
R04254 | CoA + poly(3-hydroxybutyrate) ⇌ (R)-3-hydroxybutanoyl-CoA(4-) | intracellular | 2.3.1.- | MPOP_RS16350 [Mpop_3286] | -
(3R)-3-Hydroxybutanoyl-CoA hydro-lyase | H2O + crotonoyl-CoA(4-) ⇌ (R)-3-hydroxybutanoyl-CoA(4-) | intracellular | 1.1.1.36, 4.2.1.55 | - | -
R03545 | H(+) + butanal + NADPH ⇌ butan-1-ol + NADP(+) | intracellular | 1.1.1.- | - | -
R03544 | H(+) + NADH(2-) + butanal ⇌ butan-1-ol + NAD(+) | intracellular | 1.1.1.- | - | -
(R)-3-Hydroxybutanoate:NAD+ oxidoreductase | (R)-3-hydroxybutanoate + NAD(+) ⇌ H(+) + NADH(2-) + acetoacetate | intracellular | 1.1.1.30 | MPOP_RS26045 [Mpop_5269] or MetaCyc_GHMI_5342_MONOMER | -
succinyl-CoA:acetoacetate CoA-transferase | acetoacetate + succinyl-CoA(5-) ⇌ acetoacetyl-CoA(4-) + succinate(2-) | intracellular | 2.8.3.5 | MPOP_RS15155 [Mpop_3043] or MPOP_RS15160 [Mpop_3044] | -
Acetyl-CoA:acetyl-CoA C-acetyltransferase | CoA + acetoacetyl-CoA(4-) ⇌ 2 acetyl-CoA(4-) | intracellular | 2.3.1.16, 2.3.1.9 | MPOP_RS17115 [Mpop_3440] or MPOP_RS18230 [Mpop_3667] | -
Acetyl-CoA:formate C-acetyltransferase | CoA + pyruvate ⇌ acetyl-CoA(4-) + formate | intracellular | 1.97.1.4, 2.3.1.54 | lpdA [Mpop_1582] or pdhA [Mpop_2909] or MPOP_RS14500 [Mpop_2910] or MPOP_RS14510 [Mpop_2912] or lpdA [Mpop_2913] or MPOP_RS22540 [Mpop_4561] | -
pyruvate:ferredoxin 2-oxidoreductase (CoA-acetylating) | H(+) + CO(2) + reduced ferredoxin + acetyl-CoA(4-) ⇌ CoA + oxidized ferredoxin + pyruvate | intracellular | 1.2.7.-, 1.2.7.1 | lpdA [Mpop_1582] or pdhA [Mpop_2909] or MPOP_RS14500 [Mpop_2910] or MPOP_RS14510 [Mpop_2912] or lpdA [Mpop_2913] or MPOP_RS22540 [Mpop_4561] | -
4-aminobutyrate transaminase (pyruvate dependent) | 4-oxobutanoate + L-alanine zwitterion ⇌ 4-aminobutanoate + pyruvate | intracellular | 2.6.1.-, 2.6.1.96 | MPOP_RS15100 [Mpop_3032] | -
4-aminobutanoate:2-oxoglutarate aminotransferase | 4-oxobutanoate + L-glutamate ⇌ 4-aminobutanoate + 2-oxoglutarate | intracellular | 2.6.1.19 | MPOP_RS15100 [Mpop_3032] | -
pyruvate:pyruvate acetaldehydetransferase (decarboxylating) | H(+) + 2 pyruvate ⇌ CO(2) + 2-acetyllactate | intracellular | 2.2.1.6, 4.1.3.18 | MPOP_RS26715 [Mpop_5404] or ilvN [Mpop_5406] or MetaCyc_GHMI_5478_MONOMER or MetaCyc_GHMI_5480_MONOMER | -
(R)-Malate:NAD+ oxidoreductase (decarboxylating) | (R)-malate(2-) + NAD(+) ⇌ NADH(2-) + CO(2) + pyruvate | intracellular | 1.1.1.83 | MPOP_RS23000 [Mpop_4658] or MPOP_RS25850 [Mpop_5230] | -
Succinate-semialdehyde:NAD+ oxidoreductase | 2 H(+) + NADH(2-) + succinate(2-) ⇌ 4-oxobutanoate + H2O + NAD(+) | intracellular | 1.2.1.16, 1.2.1.24 | MPOP_RS23325 [Mpop_4723] | -
Butanoyl-CoA:(acceptor) 2,3-oxidoreductase | H(+) + NADH(2-) + crotonoyl-CoA(4-) ⇌ butanoyl-CoA + NAD(+) | intracellular | 1.3.1.44, 1.3.8.1, 1.3.99.2 | MetaCyc_GHMI_368_MONOMER | -
butanoyl-CoA:NADP+ 2,3-oxidoreductase | H(+) + crotonoyl-CoA(4-) + NADPH ⇌ butanoyl-CoA + NADP(+) | intracellular | 1.3.1.86 | - | -
Succinate:ubiquinone oxidoreductase | succinate(2-) + Ubiquinone ⇌ Ubiquinol + fumarate(2-) | intracellular | 1.3.5.1 | sdhC [Mpop_4276] or sdhD [Mpop_4277] or sdhA [Mpop_4278] or MPOP_RS21165 [Mpop_4282] | -
R05118 | (R)-3-[(R)-3-hydroxybutanoyloxy]butanoate + Poly[(R)-3-hydroxybutanoate]x ⇌ H2O + poly(3-hydroxybutyrate) | intracellular | 3.1.1.75 | MPOP_RS02840 [Mpop_0569] | -